Mergem of draft translated to metanetx (mergem v1.1.0) (natJimenez/eukaryo_methods): fatty acid beta-oxidation I
Organism: an organism or community that the file does not name
6 reactions and 51 genes.
The model file names no subsystems; reactions are grouped by the subsystem or pathway that their identifiers have in BiGG, VMH, KEGG or MetaCyc, so a group may be only a fragment of its pathway.

1. 2,3,4-saturated fatty acyl-CoA synthetase (MNXR115670)
   a 2,3,4-saturated fatty acid + coenzyme A + ATP -> a 2,3,4-saturated fatty acyl CoA + diphosphate + AMP  (cytosol)
   Genes: gp_EGW__ZERO____THREE____SEVEN____FOUR____NINE______FOUR____SIX______ONE__ or gp_EGW__ZERO____FOUR____EIGHT____TWO____EIGHT______FOUR____SIX______ONE__ or gp_EGV__NINE____SEVEN____FOUR____SEVEN____NINE______FOUR____SIX______ONE__ or gp_EGW__ZERO____NINE____SEVEN____NINE____TWO______FOUR____SIX______ONE__ or gp_EGW__ZERO____FOUR____NINE____NINE____SIX______FOUR____SIX______ONE__ or gp_EGW__ZERO____SIX____SEVEN____SIX____FOUR______FOUR____SIX______ONE__ or gp_EGW__ONE____THREE____ZERO____FIVE____EIGHT______FOUR____SIX______ONE__ or gp_EGW__ONE____THREE____EIGHT____ZERO____FIVE______FOUR____SIX______ONE__ or gp_EGW__ZERO____NINE____SEVEN____NINE____ONE______FOUR____SIX______ONE__ or gp_EGW__ZERO____ZERO____ONE____EIGHT____ZERO______FOUR____SIX______ONE__ or gp_EGV__NINE____TWO____ZERO____SEVEN____FIVE______FOUR____SIX______ONE__ or gp_EGV__NINE____FOUR____EIGHT____FIVE____ZERO______FOUR____SIX______ONE__ or gp_EGV__NINE____EIGHT____ONE____THREE____FIVE______FOUR____SIX______ONE__ or gp_EGV__NINE____SEVEN____FOUR____SEVEN____SEVEN______FOUR____SIX______ONE__

2. acyl-CoA dehydrogenase (MNXR115669)
   an oxidized electron-transfer flavoprotein + a 2,3,4-saturated fatty acyl CoA + H+ -> a trans-2-enoyl-CoA + a reduced electron-transfer flavoprotein  (cytosol)
   Genes: gp_EGW__ZERO____FOUR____NINE____SIX____FOUR______FOUR____SIX______ONE__ or gp_EGV__NINE____ONE____FIVE____NINE____NINE______FOUR____SIX______ONE__ or gp_EGW__ONE____ZERO____FIVE____NINE____FIVE______FOUR____SIX______ONE__ or gp_EGV__NINE____THREE____NINE____ONE____EIGHT______FOUR____SIX______ONE__ or gp_EGW__ZERO____FOUR____SIX____SEVEN____THREE______FOUR____SIX______ONE__ or gp_EGV__NINE____THREE____FIVE____NINE____FOUR______FOUR____SIX______ONE__ or gp_EGW__ZERO____FIVE____SIX____FOUR____SEVEN______FOUR____SIX______ONE__ or gp_EGW__ONE____ZERO____FIVE____ZERO____ONE______FOUR____SIX______ONE__ or gp_EGV__NINE____TWO____NINE____FOUR____NINE______FOUR____SIX______ONE__ or gp_EGW__ONE____ONE____TWO____ZERO____TWO______FOUR____SIX______ONE__ or gp_EGW__ZERO____ZERO____SIX____ONE____ONE______FOUR____SIX______ONE__ or gp_EGV__NINE____THREE____ZERO____FIVE____SEVEN______FOUR____SIX______ONE__ or gp_EGW__ONE____FOUR____EIGHT____FIVE____EIGHT______FOUR____SIX______ONE__ or gp_EGW__ZERO____ZERO____SIX____FIVE____EIGHT______FOUR____SIX______ONE__ or gp_EGW__ZERO____SEVEN____FOUR____THREE____TWO______FOUR____SIX______ONE__

3. Δ3-cis-Δ2-trans-enoyl-CoA isomerase (MNXR115860)
   a (3Z)-alk-3-enoyl-CoA <-> a trans-2-enoyl-CoA  (cytosol)
   Genes: gp_EGV__NINE____FIVE____NINE____ZERO____ZERO______FOUR____SIX______ONE__ or gp_EGV__NINE____EIGHT____TWO____TWO____FIVE______FOUR____SIX______ONE__ or gp_EGW__ONE____ONE____TWO____ONE____TWO______FOUR____SIX______ONE__ or gp_EGW__ZERO____NINE____SEVEN____FOUR____FIVE______FOUR____SIX______ONE__

4. enoyl-CoA hydratase (MNXR147747)
   a trans-2-enoyl-CoA + H2O -> a 2,3,4-saturated (3S)-3-hydroxyacyl-CoA  (cytosol)
   Genes: gp_EGV__NINE____FIVE____NINE____ZERO____ZERO______FOUR____SIX______ONE__ or gp_EGV__NINE____FIVE____EIGHT____FOUR____THREE______FOUR____SIX______ONE__ or gp_EGW__ZERO____TWO____ZERO____NINE____TWO______FOUR____SIX______ONE__ or gp_EGW__ONE____ZERO____ZERO____SEVEN____SIX______FOUR____SIX______ONE__ or gp_EGW__ONE____ONE____FOUR____SIX____THREE______FOUR____SIX______ONE__ or gp_EGV__NINE____FIVE____EIGHT____FOUR____TWO______FOUR____SIX______ONE__ or gp_EGV__NINE____SEVEN____NINE____FOUR____NINE______FOUR____SIX______ONE__ or gp_EGW__ZERO____NINE____SEVEN____FOUR____FIVE______FOUR____SIX______ONE__

5. 3-hydroxyacyl-CoA dehydrogenase (MNXR145166)
   a 2,3,4-saturated (3S)-3-hydroxyacyl-CoA + NAD+ -> a 2,3,4-saturated 3-oxoacyl-CoA + NADH + H+  (cytosol)
   Genes: gp_EGV__NINE____FIVE____NINE____ZERO____ZERO______FOUR____SIX______ONE__ or gp_EGW__ZERO____EIGHT____SIX____FIVE____SEVEN______FOUR____SIX______ONE__ or gp_EGW__ONE____THREE____ONE____ONE____FOUR______FOUR____SIX______ONE__ or gp_EGW__ZERO____SEVEN____THREE____FOUR____NINE______FOUR____SIX______ONE__ or gp_EGV__NINE____FIVE____EIGHT____FOUR____THREE______FOUR____SIX______ONE__ or gp_EGW__ZERO____TWO____THREE____THREE____ZERO______FOUR____SIX______ONE__ or gp_EGW__ZERO____NINE____ZERO____NINE____EIGHT______FOUR____SIX______ONE__ or gp_EGV__NINE____FIVE____EIGHT____FOUR____TWO______FOUR____SIX______ONE__ or gp_EGV__NINE____ONE____FOUR____SIX____SEVEN______FOUR____SIX______ONE__

6. 3-ketoacyl-CoA thiolase (MNXR115993)
   a 2,3,4-saturated 3-oxoacyl-CoA + coenzyme A -> a 2,3,4-saturated fatty acyl CoA + acetyl-CoA  (cytosol)
   Genes: gp_EGV__NINE____FIVE____EIGHT____FOUR____THREE______FOUR____SIX______ONE__ or gp_EGW__ONE____FOUR____ONE____EIGHT____SIX______FOUR____SIX______ONE__ or gp_EGW__ZERO____FIVE____SEVEN____THREE____TWO______FOUR____SIX______ONE__ or gp_EGW__ZERO____FIVE____SEVEN____THREE____THREE______FOUR____SIX______ONE__ or gp_EGW__ZERO____ZERO____EIGHT____TWO____THREE______FOUR____SIX______ONE__ or gp_EGV__NINE____SEVEN____NINE____FIVE____ZERO______FOUR____SIX______ONE__ or gp_EGW__ZERO____ZERO____EIGHT____TWO____EIGHT______FOUR____SIX______ONE__ or gp_EGV__NINE____FIVE____EIGHT____FOUR____TWO______FOUR____SIX______ONE__